1249650.3 (emmamglass/ProbioticsAndWomensHealth): Lysine biosynthesis
Organism: Ehrlichia chaffeensis str. West Paces
8 reactions and 9 genes.
The model file names no subsystems; reactions are grouped by the subsystem or pathway that their identifiers have in BiGG, VMH, KEGG or MetaCyc, so a group may be only a fragment of its pathway.
Identifiers like net:Neut_0908 are KEGG genes, often of other species, which seem to stand in for this genome's matching genes.

1. UDP-N-acetylmuramoyl-L-alanyl-D-glutamyl-meso-2,6-diaminopimeloyl-D-alanyl-D-alanine synthetase, EC 6.3.2.10, 6.3.2.15
   Ala-Ala + UDP-N-acetylmuramoyl-L-alanyl-D-gamma-glutamyl-meso-2-6-diaminopimelate + ATP ⇌ UDP-N-acetylmuramoyl-L-alanyl-D-glutamyl-6-carboxy-L-lysyl-D-alanyl- D-alanine + ADP + Phosphate + H+  (cytosol)
   Genes: net:Neut_0908 or hmo:HM1_1592 or halk:CUU95_12670

2. N-Succinyl-L-2,6-Diaminoheptanedioate:2-Oxoglutarate Amino-Transferase, EC 2.6.1.17
   N-Succinyl-L-2,6-diaminopimelate + 2-Oxoglutarate ⇌ N-Succinyl-L-2-amino-6-oxopimelate + L-Glutamate  (cytosol)
   Genes: ech:ECH_0886

3. Succinyl-Coa:2,3,4,5-Tetrahydropyridine-2,6-Dicarboxylate N-Succinyltransferase, EC 2.3.1.117
   tetrahydrodipicolinate + H2O + Succinyl-CoA ⇌ N-Succinyl-L-2-amino-6-oxopimelate + CoA  (cytosol)
   Genes: ech:ECH_0058

4. N-Succinyl-LL-2,6-diaminoheptanedioate amidohydrolase, EC 3.5.1.18
   N-Succinyl-L-2,6-diaminopimelate + H2O ⇌ Succinate + LL-2,6-Diaminopimelate  (cytosol)
   Genes: echa:ECHHL_0928

5. DAPE, EC 5.1.1.7
   LL-2,6-Diaminopimelate ⇌ meso-2,6-Diaminopimelate  (cytosol)
   Genes: echj:ECHJAX_1028

6. DAP-decarboxylase, EC 4.1.1.20
   meso-2,6-Diaminopimelate + H+ → L-Lysine + CO2  (cytosol)
   Genes: ech:ECH_0485

7. (S)-2,3,4,5-tetrahydropyridine-2,6-dicarboxylate:NAD(P)+ oxidoreductase, EC 1.3.1.26
   NAD + tetrahydrodipicolinate ⇌ Dihydrodipicolinate + NADH + H+  (cytosol)
   Genes: ech:ECH_0443

8. (S)-2,3,4,5-tetrahydropyridine-2,6-dicarboxylate:NAD(P)+ oxidoreductase, EC 1.3.1.26
   NADP + tetrahydrodipicolinate ⇌ NADPH + H+ + Dihydrodipicolinate  (cytosol)
   Genes: ech:ECH_0443

Genes: net:Neut_0908, hmo:HM1_1592, halk:CUU95_12670, ech:ECH_0886, echa:ECHHL_0928, ech:ECH_0058, ech:ECH_0485, echj:ECHJAX_1028, ech:ECH_0443